Organism: Aeromonas media WS
Category: Metabolite Pathway / Metabolic
Propagated by homology from SMP0631260

Description
Phospholipids are membrane components in E. coli. The major phospholipids of E. coli are phosphatidylethanolamine, phosphatidylglycerol, and cardiolipin. All phospholipids contain sn-glycerol-3-phosphate esterified with fatty acids at the sn-1 and sn-2 positions. The reaction starts from a glycerone phosphate (dihydroxyacetone phosphate) produced in glycolysis. The glycerone phosphate is transformed into an sn-glycerol 3-phosphate (glycerol 3 phosphate) by NADPH-driven glycerol-3-phosphate dehydrogenase. sn-Glycerol 3-phosphate is transformed to a 1-acyl-sn-glycerol 3-phosphate (lysophosphatidic acid). This can be achieved by an sn-glycerol-3-phosphate acyltransferase that interacts either with a long-chain acyl-CoA or with an acyl-[acp]. The 1-acyl-sn-glycerol 3-phosphate is transformed into a 1,2-diacyl-sn-glycerol 3-phosphate (phosphatidic acid) through a 1-acylglycerol-3-phosphate O-acyltransferase. This compound is then converted into a CPD-diacylglycerol through a CTP phosphatidate cytididyltransferase. CPD-diacylglycerol can be transformed either into an L-1-phosphatidylserine or an L-1-phosphatidylglycerol-phosphate through a phosphatidylserine synthase or a phosphatidylglycerophosphate synthase, respectively. The L-1-phosphatidylserine transforms into L-1-phosphatidylethanolamine through a phosphatidylserine decarboxylase. On the other hand, L-1-phosphatidylglycerol-phosphate gets transformed into an L-1-phosphatidyl-glycerol through a phosphatidylglycerophosphatase. These 2 products combine to produce a cardiolipin and an ethanolamine. The L-1 phosphatidyl-glycerol can also interact with cardiolipin synthase resulting in a glycerol and a cardiolipin.

Pathway: Cardiolipin Biosynthesis CL(12:0(3-OH)/12:0(3-OH)/12:0(3-OH)/12:0(3-OH)) (SMP0673017)